Unified Creole Potato Metabolic Model (oquinterol/GEMs-Phureja-Creole): ubiquinol-9 biosynthesis (prokaryotic)
Organism: an organism or community that the file does not name
4 reactions and 3 genes.
The model file names no subsystems; reactions are grouped by the subsystem or pathway that their identifiers have in BiGG, VMH, KEGG or MetaCyc, so a group may be only a fragment of its pathway.

reaction | equation | compartment | EC | gene rule | PMID
rxn25468_m0: RXN-9241 | O2 + 2 H+ + 2-methoxy-6-(all-trans-nonaprenyl)phenol ⇌ H2O + 2-methoxy-6-all trans-nonaprenyl-1,4-benzoquinol | m0 | 1.14.3.- | - | -
rxn22111_m0: RXN-9242 | S-Adenosyl-L-methionine + 2-methoxy-6-all trans-nonaprenyl-1,4-benzoquinol ⇌ S-Adenosyl-homocysteine + H+ + 2-methoxy-3-methyl-6-all-trans-nonaprenyl-1,4-benzoquinol | m0 | 2.1.1.201 | MENG [g201429.t1] or COQ5 [g21760.t1] | -
rxn17428_m0: 2-octaprenyl-3-methyl-5-hydroxy-6-methoxy-1,4-benzoquinone methyltransferase | S-Adenosyl-L-methionine + 3-demethylubiquinol-9 ⇌ S-Adenosyl-homocysteine + H+ + 2,3-dimethoxy-5-methyl-6-[(2E,6E,10E,14E,18E,22E,26E,30E)-3,7,11,15,19,23,27,31,35-nonamethylhexatriaconta-2,6,10,14,18,22,26,30,34-nonaen-1-yl]benzene-1,4-diol | m0 | 2.1.1.64 | COQ3 [g117545.t1] or COQ3 [g118833.t1] | -
rxn25469_m0: RXN-9243 | NADH + O2 + H+ + 2-methoxy-3-methyl-6-all-trans-nonaprenyl-1,4-benzoquinol ⇌ H2O + NAD + 3-demethylubiquinol-9 | m0 | 1.14.-.- | - | -